One subsystem of AGORA2 Acinetobacter baumannii Naval 78, a genome-scale metabolic model of Acinetobacter baumannii Naval 78, version 2.01: 8 reactions and 6 genes.

reaction | equation | compartment | EC | gene rule | PMID
DUTP Diphosphatase | dUTP + H2O => dUMP + H+ + Diphosphate | cytosol | 3.6.1.-, 3.6.1.23, 3.6.1.9 | ACINNAV78_RS21915 or ACINNAV78_RS17790 | -
5-Nucleotidase (dUMP) | dUMP + H2O => Deoxyuridine + phosphate | cytosol | 3.1.3.5, 3.1.3.89 | ACINNAV78_RS15245 or (ACINNAV78_RS23895 or ACINNAV78_RS15965) | -
5-Nucleotidase (dCMP) | dCMP + H2O => Deoxycytidine + phosphate | cytosol | 3.1.3.5, 3.1.3.89 | ACINNAV78_RS15245 | -
5-Nucleotidase (CMP) | CMP + H2O => Cytidine + phosphate | cytosol | 3.1.3.5, 3.1.3.91 | ACINNAV78_RS15245 | -
pyrimidine nucleoside phosphorylase cytosine | cytosine + alpha-D-Ribose 1-phosphate <=> Cytidine + phosphate | cytosol | 2.4.2.2 | - | -
5-Nucleotidase (dTMP) | dTMP + H2O => phosphate + Thymidine | cytosol | 3.1.3.35, 3.1.3.5, 3.1.3.89 | ACINNAV78_RS15245 | -
P1,P4-Bis(5-nucleosyl)-tetraphosphate nucleotidohydrolase | H2O + P1,P4-Bis(5-uridyl) tetraphosphate; UppppU <=> 2 H+ + UMP + UTP | cytosol | 3.6.1.17 | ACINNAV78_RS15655 | -
5-Nucleotidase (UMP) | H2O + UMP => phosphate + Uridine | cytosol | 3.1.3.5 | ACINNAV78_RS15245 | -

Subsystem: Pyrimidine catabolism